One subsystem of EMBL GEMs Clostridium cadaveris AGR2141, a genome-scale metabolic model of Clostridium cadaveris AGR2141: 3 reactions and 4 genes.
The model file names no subsystems; reactions are grouped by the subsystem or pathway that their identifiers have in BiGG, VMH, KEGG or MetaCyc, so a group may be only a fragment of its pathway.

- H2O + (R)-S-Lactoylglutathione -> Reduced glutathione + H+ + D-Lactate in the cytosol. Hydroxyacylglutathione hydrolase (EC 3.1.2.6), encoded by KQH81_RS07180 [WP_027638026_1] or KQH81_RS12655 [WP_027639224_1].
- Dihydroxyacetone phosphate -> Methylglyoxal + Phosphate in the cytosol. Methylglyoxal synthase (EC 4.2.3.3), encoded by KQH81_RS04400 [WP_027637319_1] or mgsA [WP_027638604_1] (can also be spontaneous).
- H+ + Methylglyoxal + Nicotinamide adenine dinucleotide phosphate - reduced -> Acetol + Nicotinamide adenine dinucleotide phosphate in the cytosol. Aldose reductase (methylglyoxal) (EC 1.1.1.-), no gene assigned.

Genes: KQH81_RS07180, KQH81_RS12655, KQH81_RS04400, mgsA

Subsystem: Methylglyoxal Metabolism